# De Novo Triacylglycerol Biosynthesis TG(21:0/i-24:0/8:0) (SMP0035993, PW036895)

Organism: Homo sapiens
Category: Metabolic

## Reactions
1. NADH + Dihydroxyacetone phosphate + Hydrogen Ion => NAD + Glycerol 3-phosphate; catalyst: Glycerol-3-phosphate dehydrogenase [NAD(+)], cytoplasmic (GPD1)
2. Heneicosanoyl-CoA + Glycerol 3-phosphate => Coenzyme A + LPA(21:0/0:0); catalyst: Glycerol-3-phosphate acyltransferase 1, mitochondrial (GPAM)
3. Isotetracosanoyl-CoA + LPA(21:0/0:0) => Coenzyme A + PA(21:0/i-24:0); catalyst: 1-acyl-sn-glycerol-3-phosphate acyltransferase alpha (AGPAT1)
4. PA(21:0/i-24:0) + Water => Phosphate + DG(21:0/i-24:0/0:0); catalyst: Phosphatidate phosphatase LPIN1 (LPIN1)
5. Octanoyl-CoA + DG(21:0/i-24:0/0:0) => Coenzyme A + TG(21:0/i-24:0/8:0); catalyst: Diacylglycerol O-acyltransferase 1 (DGAT1)

## Linked pathways
Glycolysis via Dihydroxyacetone phosphate

## Proteins
Glycerol-3-phosphate acyltransferase 1, mitochondrial (GPAM, Q9HCL2); Glycerol-3-phosphate dehydrogenase [NAD(+)], cytoplasmic (GPD1, P21695); 1-acyl-sn-glycerol-3-phosphate acyltransferase alpha (AGPAT1, Q99943); Diacylglycerol O-acyltransferase 1 (DGAT1, O75907); Phosphatidate phosphatase LPIN1 (LPIN1, Q14693)

## Metabolites
Coenzyme A; DG(21:0/i-24:0/0:0); Dihydroxyacetone phosphate; Glycerol 3-phosphate; Heneicosanoyl-CoA; Hydrogen Ion; Isotetracosanoyl-CoA; LPA(21:0/0:0); NAD; NADH; Octanoyl-CoA; PA(21:0/i-24:0); Phosphate; TG(21:0/i-24:0/8:0); Water

## Description
A triglyceride (TG, triacylglycerol, TAG, or triacylglyceride) is an ester derived from glycerol and three fatty acids. Triglycerides are the main constituents of body fat in humans and other animals, as well as vegetable fat. They are also present in the blood to enable the bidirectional transference of adipose fat and blood glucose from the liver, and are a major component of human skin oils. (Wikipedia) De novo biosynthesis of triglycerides is also known as the phosphatidic acid pathway, and it is mainly associated with the liver and adipose tissue. All membrane-localized enzymes are coloured dark green in the image. First, dihydroxyacetone phosphate (or glycerone phosphate) from glycolysis is used by the cytosolic enzyme glycerol-3-phosphate dehydrogenase [NAD(+)] to synthesize sn-glycerol 3-phosphate. Second, the mitochondrial outer membrane enzyme glycerol-3-phosphate acyltransferase esterifies an acyl-group to the sn-1 position of sn-glycerol 3-phosphate to form 1-acyl-sn-glycerol 3-phosphate (lysophosphatidic acid or LPA). The next three steps are localized to the endoplasmic reticulum membrane. The enzyme 1-acyl-sn-glycerol-3-phosphate acyltransferase converts LPA into phosphatidic acid (1,2-diacyl-sn-glycerol 3-phosphate) by esterifying an acyl-group to the sn-2 position of the glycerol backbone. Next, magnesium-dependent phosphatidate phosphatase catalyzes the conversion of phosphatidic acid into diacylglycerol. Last, the enzyme diacylglycerol O-acyltransferase synthesizes triacylglycerol from diacylglycerol and a fatty acyl-CoA.

## References
PMID 18238778, PMID 21873652, PMID 16214399, PMID 8944226, PMID 24549054, PMID 7772607, PMID 14702039, PMID 17974005